combined_model (LewisLabUCSD/celegans_reconciliation): purine metabolism, purine and pyrimidine metabolism
Organism: an organism or community that the file does not name
7 reactions and 4 genes.

1. adenylate kinase, EC 2.7.4.3
   ATP + AMP => H+ + 2 ADP  (cytosol)
   Genes: (F38B2.4) or (let-754)
   Evidence: PMID 7906398
   Note: proteins: F38B2.4, C29E4.8

2. adenylate kinase, EC 2.7.4.3
   ATP + AMP => H+ + 2 ADP  (mitochondrion)
   Genes: (ZK673.2) or (F38B2.4) or (let-754)
   Evidence: PMID 7906398
   Note: proteins: ZK673.2, F38B2.4, C29E4.8

3. adenylate kinase, EC 2.7.4.3
   ATP + AMP => H+ + 2 ADP  (nucleus)
   Genes: let-754
   Evidence: PMID 7906398
   Note: proteins: C29E4.8

4. Adenylate kinase, EC 2.7.4.3
   ATP + AMP => H+ + 2 ADP  (cytosol)
   Genes: (let-754) or (F38B2.4)
   Evidence: PMID 7906398
   Note: proteins: C29E4.8, F38B2.4

5. Adenylate kinase, EC 2.7.4.3
   ATP + AMP => H+ + 2 ADP  (mitochondrion)
   Genes: (ZK673.2) or (let-754) or (F38B2.4)
   Evidence: PMID 7906398
   Note: proteins: ZK673.2, C29E4.8, F38B2.4

6. Guanylate kinase, EC 2.7.4.8
   ATP + GMP <=> H+ + ADP + GDP  (mitochondrion)
   Genes: T03F1.8
   Note: proteins: MONOMER909-4619

7. Guanylate kinase, EC 2.7.4.8
   ATP + GMP <=> H+ + ADP + GDP  (cytosol)
   Genes: T03F1.8
   Note: proteins: MONOMER909-4619